Path2Models BMID000000142175: Lipopolysaccharide biosynthesis
Organism: Echinicola vietnamensis (strain DSM 17526 / LMG 23754 / KMM 6221)
12 reactions and 11 genes.
The model assigns no subsystems; reactions are grouped by the KEGG pathway of their KEGG reaction, so a group may be only a fragment of its pathway. Arrows are two-way because the pipeline did not curate directions.

reaction | equation | compartment | EC | gene rule | PMID
R05146 | (KDO)2-(lauroyl)-lipid IVA + holo-[acyl-carrier protein] <-> a dodecanoyl-[acp] + (KDO)2-lipid IVA | intracellular | 2.3.1.- | Echvi_0288 | -
CMP-3-deoxy-D-manno-oct-2-ulosonate:(KDO)-lipid IVA 3-deoxy-D-manno-oct-2-ulosonate transferase | H(+) + CMP + (KDO)2-lipid IVA <-> (KDO)-lipid IVA + CMP-3-deoxy-D-manno-octulosonate | intracellular | 2.4.99.13 | Echvi_1833 | -
CTP:3-deoxy-D-manno-octulosonate cytidylyltransferase | H(+) + diphosphate(3-) + CMP-3-deoxy-D-manno-octulosonate <-> CTP(3-) + 3-deoxy-D-manno-octulosonate | intracellular | 2.7.7.38 | Echvi_3052 | -
3-Deoxy-D-manno-octulosonate-8-phosphate 8-phosphohydrolase | phosphate + 3-deoxy-D-manno-octulosonate <-> 8-phosphonato-3-deoxy-D-manno-oct-2-ulosonate(3-) + H2O | intracellular | 3.1.3.45 | Echvi_2130 | -
phosphoenolpyruvate:D-arabinose-5-phosphate C-(1-carboxyvinyl)transferase (phosphate-hydrolysing, 2-carboxy-2-oxoethyl-forming) | D-arabinose 5-phosphate + H2O + phosphoenolpyruvate <-> 8-phosphonato-3-deoxy-D-manno-oct-2-ulosonate(3-) + phosphate | intracellular | 2.5.1.55, 4.1.2.16 | Echvi_2131 | -
CMP-3-deoxy-D-manno-oct-2-ulosonate:lipid IVA 3-deoxy-D-manno-oct-2-ulosonate transferase | H(+) + (KDO)-lipid IVA + CMP <-> lipid IVA(4-) + CMP-3-deoxy-D-manno-octulosonate | intracellular | 2.4.99.12 | Echvi_1833 | -
ATP:2,3,2',3'-tetrakis(3-hydroxytetradecanoyl)-D-glucosaminyl-beta-D-1,6-glucosaminyl-alpha-phosphate 4-O'-phosphotransferase | H(+) + lipid IVA(4-) + ADP <-> lipid A disaccharide + ATP | intracellular | 2.7.1.130 | Echvi_2351 | -
UDP-2,3-bis(3-hydroxytetradecanoyl)glucosamine:2,3-bis-(3-hydroxytetradecanoyl)-alpha-D-glucosaminyl-1-phosphate 2,3-bis(3-hydroxytetradecanoyl)-glucosaminyltransferase | H(+) + lipid A disaccharide + UDP <-> UDP-2,3-bis(3-hydroxytetradecanoyl)-D-glucosamine(2-) + lipid X(2-) | intracellular | 2.4.1.182 | Echvi_4636 | -
UDP-2,3-bis[(3R)-3-hydroxymyristoyl]-alpha-D-glucosamine 2,3-bis[(3R)-3-hydroxymyristoyl]-beta-D-glucosaminyl 1-phosphate phosphohydrolase | 2 H(+) + lipid X(2-) + UMP(2-) <-> UDP-2,3-bis(3-hydroxytetradecanoyl)-D-glucosamine(2-) + H2O | intracellular | 3.6.1.54 | Echvi_2426 | -
(3R)-3-hydroxymyristoyl-[acyl-carrier protein]:UDP-3-O-[(3R)-3-hydroxymyristoyl]-alpha-D-glucosamine N-acetyltransferase | UDP-2,3-bis(3-hydroxytetradecanoyl)-D-glucosamine(2-) + holo-[acyl-carrier protein] <-> (3R)-3-Hydroxytetradecanoyl-[acyl-carrier protein] + UDP-3-O-[(3R)-3-hydroxytetradecanoyl]-D-glucosamine(1-) | intracellular | 2.3.1.191 | Echvi_2262 | -
(R)-3-Hydroxytetradecanoly-[acyl-carrier-protein]:UDP-N-acetyl-glucosamine 3-O-(3-hydroxytetradecanoyl)transferase | UDP-3-O-[(3R)-3-hydroxytetradecanoyl]-N-acetyl-alpha-D-glucosamine + holo-[acyl-carrier protein] <-> (3R)-3-Hydroxytetradecanoyl-[acyl-carrier protein] + UDP-N-acetyl-alpha-D-glucosamine(2-) | intracellular | 2.3.1.129 | Echvi_2260 | -
UDP-3-O-[(3R)-3-hydroxymyristoyl]-N-acetylglucosamine amidohydrolase | H2O + UDP-3-O-[(3R)-3-hydroxytetradecanoyl]-N-acetyl-alpha-D-glucosamine <-> UDP-3-O-[(3R)-3-hydroxytetradecanoyl]-D-glucosamine(1-) + acetate | intracellular | 3.5.1.108 | Echvi_2261 | -